One subsystem of blankName (saracardoso/Metabolic_Models), a genome-scale metabolic model of Homo sapiens: 63 reactions and 99 genes.

- NADP+ + retinol => H+ + NADPH + retinal in the endoplasmic reticulum. MAR06632 (EC 1.1.1.300), encoded by RDH11 or DHRS9 or RDH8 or RDH10 or RDH12 or DHRS3. KEGG R08379; MetaNetX MNXR103440.
- H2O + NAD+ + retinal => 2 H+ + NADH + retinoate in the endoplasmic reticulum. MAR06647 (EC 1.2.1.36), encoded by ALDH1A2 or ALDH1A1. Rhea 16178, 16177; KEGG R02123; MetaNetX MNXR103412. Closed in the default model.
- H+ + NADPH + O2 + retinoate => 18-hydroxy-all-trans-retinoate + H2O + NADP+ in the endoplasmic reticulum. MAR06658 (EC 1.14.14.1), encoded by CYP3A43 or CYP2D6 or CYP3A5 or CYP2C18 or CYP2E1 or CYP2J2 or CYP19A1 or CYP1B1 or CYP2C9 or CYP2C8 or CYP1A1 or CYP1A2 or CYP4B1 or CYP2U1 or CYP3A4 or CYP3A7 or CYP2C19 or CYP2S1 or CYP4F11 or CYP4Z1 or CYP4F12 or CYP4X1 or CYP4F8 or CYP2B6 or CYP2F1 or CYP2A13 or CYP2A7 or CYP2A6. PMID 12091498, 10823918. KEGG R08390; MetaNetX MNXR103585.
- 9-cis-retinoate <=> retinoate in the endoplasmic reticulum. MAR06660, no gene assigned. PMID 9647871. MetaNetX MNXR103714.
- H+ + NADPH + O2 + retinoate => 4-hydroxy-all-trans-retinoate + H2O + NADP+ in the endoplasmic reticulum. MAR06701 (EC 1.14.-.-), encoded by CYP26A1. KEGG R08392.
- 4-hydroxy-all-trans-retinoate + H+ + NADPH + O2 => 4-oxo-all-trans-retinoate + 2 H2O + NADP+ in the endoplasmic reticulum. MAR06703 (EC 1.14.-.-), encoded by CYP26B1.
- retinoate + UDP-glucuronate => retinoyl-glucuronide + UDP in the endoplasmic reticulum. MAR08713 (EC 2.4.1.17), encoded by UGT1A1 or UGT1A8 or UGT1A10. KEGG R02902; MetaNetX MNXR105100.
- H+ + NADPH + O2 + retinal => 4-OH-retinal + H2O + NADP+ in the endoplasmic reticulum. MAR06649 (EC 1.14.14.1), encoded by CYP1A2. PMID 9647871. MetaNetX MNXR103570.
- retinal => 9-cis-retinal in the endoplasmic reticulum. MAR06650, encoded by RBP2 or RBP1. PMID 9647871. MetaNetX MNXR103423.
- 9-cis-retinal + H2O + NAD+ => 9-cis-retinoate + 2 H+ + NADH in the endoplasmic reticulum. MAR06652 (EC 1.2.1.36), encoded by ALDH1A2 or ALDH1A1. PMID 11007799, 11279029, 10559215. Rhea 42087, 42084; MetaNetX MNXR103565. Closed in the default model.
- 9-cis-retinoate + NADPH + O2 => 4-oxo-9-cis-retinoate + H+ + H2O + NADP+ in the endoplasmic reticulum. MAR06665 (EC 1.14.-.-), encoded by CYP26B1. PMID 12091498, 10823918. MetaNetX MNXR103583.
- 4-oxo-9-cis-retinoate + UDP-glucuronate => 4-oxo-9-cis-retinoyl-beta-glucuronide + UDP in the endoplasmic reticulum. MAR06669 (EC 2.4.1.17), encoded by UGT2B10 or UGT2A3 or UGT2B28 or UGT3A1 or UGT2B4 or UGT1A6 or UGT3A2 or UGT2B7 or UGT2A1 or UGT2B15 or UGT2B17 or UGT2B11 or UGT1A5 or UGT1A9 or UGT1A1 or UGT1A8 or UGT1A10 or UGT1A3 or UGT1A7 or UGT1A4. PMID 8295481. MetaNetX MNXR103628.
- 9-cis-retinal + H+ + NADPH + O2 => 4-OH-9-cis-retinal + H2O + NADP+ in the endoplasmic reticulum. MAR06654 (EC 1.14.14.1), encoded by CYP1A2. PMID 9647871. MetaNetX MNXR103568.
- 4-OH-9-cis-retinal + H+ + NADPH + O2 => 4-oxo-9-cis-retinal + 2 H2O + NADP+ in the endoplasmic reticulum. MAR06656 (EC 1.14.14.1), encoded by CYP1A2.
- 13-cis-retinal <=> retinal in the endoplasmic reticulum. MAR06673, no gene assigned. PMID 9647871. MetaNetX MNXR103713.
- NAD+ + retinol => H+ + NADH + retinal in the endoplasmic reticulum. MAR06633 (EC 1.1.1.1, 1.1.1.105), encoded by HSD17B6 or RDH5 or ADHFE1 or SDR16C5 or ADH6 or ADH1A or ADH7 or ADH1B or ADH5 or ADH4 or ADH1C. KEGG R02124; MetaNetX MNXR103439. Closed in the default model.
- H2O + retinyl-ester => H+ + retinol + fatty acid pool in the cytosol. MAR06636 (EC 3.1.1.1, 3.1.1.3), encoded by PNPLA4 or LIPE or PNPLA3 or LIPG or AADAC or DAGLA or RBP4 or CES5A or DAGLB or LIPC or CEL or CES3 or CES2 or PNLIP or PNPLA2 or LIPF or PNLIPRP1 or CES1 or PNLIPRP3 or PNLIPRP2. Closed in the default model.
- NADP+ + retinol => H+ + NADPH + retinal in the cytosol. MAR06630 (EC 1.1.1.300), encoded by RDH11 or DHRS9 or RDH8 or RDH10 or RDH12 or DHRS3. KEGG R08379; MetaNetX MNXR103440. Closed in the default model.
- H2O + NAD+ + retinal => 2 H+ + NADH + retinoate in the cytosol. MAR06646 (EC 1.2.1.36), encoded by ALDH1A2 or ALDH1A1. Rhea 16178, 16177; KEGG R02123; MetaNetX MNXR103412. Closed in the default model.
- H+ + NADPH + O2 + retinoate => 18-hydroxy-all-trans-retinoate + H2O + NADP+ in the cytosol. MAR06657 (EC 1.14.14.1), encoded by CYP3A43 or CYP2D6 or CYP3A5 or CYP2C18 or CYP2E1 or CYP2J2 or CYP19A1 or CYP1B1 or CYP2C9 or CYP2C8 or CYP1A1 or CYP1A2 or CYP4B1 or CYP2U1 or CYP3A4 or CYP3A7 or CYP2C19 or CYP2S1 or CYP4F11 or CYP4Z1 or CYP4F12 or CYP4X1 or CYP4F8 or CYP2B6 or CYP2F1 or CYP2A13 or CYP2A7 or CYP2A6. PMID 12091498, 10823918. KEGG R08390; MetaNetX MNXR103585.
- H+ + NADPH + O2 + retinoate => 4-hydroxy-all-trans-retinoate + H2O + NADP+ in the cytosol. MAR06700 (EC 1.14.-.-), encoded by CYP26A1. KEGG R08392.
- 4-hydroxy-all-trans-retinoate + H+ + NADPH + O2 => 4-oxo-all-trans-retinoate + 2 H2O + NADP+ in the cytosol. MAR06702 (EC 1.14.-.-), encoded by CYP26B1.
- 2 H+ + NADPH + retinoate <=> H2O + NADP+ + retinal in the cytosol. MAR08698, no gene assigned. MetaNetX MNXR103413.
- H+ + NADPH + O2 + retinal => 4-OH-retinal + H2O + NADP+ in the cytosol. MAR06648 (EC 1.14.14.1), encoded by CYP1A2. PMID 9647871. MetaNetX MNXR103569.
- retinal => 11-cis-retinal in the cytosol. MAR06651, encoded by RBP2 or RBP1. KEGG R02126; MetaNetX MNXR103422. Closed in the default model.
- 11-cis-retinal + H+ + NADH => 11-cis-retinol + NAD+ in the cytosol. MAR06638 (EC 1.1.1.105), encoded by HSD17B6 or RDH5 or RDH16 or RLBP1 or DHRS4 or SDR16C5 or DHRS4L2 or RBP3. Rhea 42063, 42060; KEGG R03048; MetaNetX MNXR107910. Closed in the default model.
- 11-cis-retinol <=> retinol in the cytosol. MAR08711, no gene assigned. KEGG R02369; MetaNetX MNXR104002.
- NAD+ + retinol => H+ + NADH + retinal in the cytosol. MAR06631 (EC 1.1.1.1, 1.1.1.105), encoded by HSD17B6 or RDH5 or ADHFE1 or SDR16C5 or ADH6 or ADH1A or ADH7 or ADH1B or ADH5 or ADH4 or ADH1C. KEGG R02124; MetaNetX MNXR103439. Closed in the default model.
- APE + H+ + H2O <=> PE-LD pool + retinal in the cytosol. MAR06690, no gene assigned.
- A2PE-H2 + H2O <=> APE + H+ + retinal in the cytosol. MAR06691, no gene assigned.
- 9-cis-retinal <=> retinal in the cytosol. MAR08702, no gene assigned. MetaNetX MNXR103423.
- NADPH + O2 + retinol => 4-oxoretinol + H+ + H2O + NADP+ in the cytosol. MAR06634 (EC 1.14.-.-), encoded by CYP26A1.
- H+ + NADPH + O2 + retinol => 4-hydroxyvitamin A1 + H2O + NADP+ in the cytosol. MAR06641 (EC 1.14.-.-), encoded by CYP26B1. PMID 9581846. MetaNetX MNXR103582.
- retinol => 9-cis-retinol in the cytosol. MAR06643, encoded by RBP2 or RBP1.
- retinol => 13-cis-retinol in the cytosol. MAR06645, encoded by RBP2 or RBP1.
- 13-cis-retinal + H+ + NADH <=> 13-cis-retinol + NAD+ in the cytosol. MAR08710 (EC 1.1.1.315), encoded by RDH5. Rhea 42059, 42056; MetaNetX MNXR103443.
- 11-cis-retinal + H+ + NADPH => 11-cis-retinol + NADP+ in the cytosol. MAR08709 (EC 1.1.1.105), encoded by HSD17B6 or RDH5 or RDH16 or RLBP1 or DHRS4 or SDR16C5 or DHRS4L2 or RBP3. Rhea 54915, 54912; KEGG R08380; MetaNetX MNXR96890. Closed in the default model.
- H+ + NADPH + O2 + retinoate => 4-hydroxyretinoic acid + H2O + NADP+ in the cytosol. MAR08700, encoded by CYP2J2 or CYP2C9 or CYP2C8. KEGG R08392; MetaNetX MNXR103421. Closed in the default model.
- H2O + retinyl-ester => 11-cis-retinol + H+ + fatty acid pool in the cytosol. MAR06637 (EC 3.1.1.64), encoded by RPE65. KEGG R08388; MetaNetX MNXR111933. Closed in the default model.
- H+ + NADPH + O2 + retinol => 4-hydroxyvitamin A1 + H2O + NADP+ in the endoplasmic reticulum. MAR06642 (EC 1.14.-.-), encoded by CYP26B1. PMID 9581846. MetaNetX MNXR103582.
- 9-cis-retinal + H+ + NADH => 9-cis-retinol + NAD+ in the cytosol. MAR06644 (EC 1.1.1.105), encoded by HSD17B6 or RDH5 or RDH16 or RLBP1 or DHRS4 or SDR16C5 or DHRS4L2 or RBP3. Rhea 42055, 42052; KEGG R08382. Closed in the default model.
- 9-cis-retinal + H+ + NADPH + O2 => 4-OH-9-cis-retinal + H2O + NADP+ in the cytosol. MAR06653 (EC 1.14.14.1), encoded by CYP1A2. PMID 9647871. MetaNetX MNXR103567.
- 4-OH-9-cis-retinal + H+ + NADPH + O2 => 4-oxo-9-cis-retinal + 2 H2O + NADP+ in the cytosol. MAR06655 (EC 1.14.14.1), encoded by CYP1A2.
- 9-cis-retinoate => retinoate in the cytosol. MAR06659, no gene assigned. PMID 9647871. MetaNetX MNXR103714. Closed in the default model.
- 9-cis-retinoate + NADPH + O2 => 4-oxo-9-cis-retinoate + H+ + H2O + NADP+ in the cytosol. MAR06664 (EC 1.14.-.-), encoded by CYP26B1. PMID 12091498, 10823918. MetaNetX MNXR103583.
- 4-oxo-9-cis-retinoate + UDP-glucuronate <=> 4-oxo-9-cis-retinoyl-beta-glucuronide + UDP in the cytosol. MAR06668 (EC 2.4.1.17), encoded by UGT2B10 or UGT2A3 or UGT2B28 or UGT3A1 or UGT2B4 or UGT1A6 or UGT3A2 or UGT2B7 or UGT2A1 or UGT2B15 or UGT2B17 or UGT2B11 or UGT1A5 or UGT1A9 or UGT1A1 or UGT1A8 or UGT1A10 or UGT1A3 or UGT1A7 or UGT1A4. PMID 8295481.
- 13-cis-retinal => retinal in the cytosol. MAR06672, no gene assigned. PMID 9647871. MetaNetX MNXR103713. Closed in the default model.
- 13-cis-retinal + H2O + NAD+ => 2 H+ + NADH + retinoate in the endoplasmic reticulum. MAR06674 (EC 1.2.1.36), encoded by ALDH1A2 or ALDH1A1. PMID 10559215. MetaNetX MNXR103783. Closed in the default model.
- 13-cis-retinal + H2O + NAD+ => 13-cis-retinoate + 2 H+ + NADH in the cytosol. MAR06675 (EC 1.2.1.36), encoded by ALDH1A2 or ALDH1A1. PMID 10559215, 11007799. MetaNetX MNXR103414. Closed in the default model.
- 13-cis-retinoate => retinoate in the cytosol. MAR06661, encoded by GSTM1. PMID 9647871. Closed in the default model.
- 13-cis-retinoate + UDP-glucuronate => 13-cis-retinoyl-glucuronide + UDP in the cytosol. MAR06679 (EC 2.4.1.17), encoded by UGT2B10 or UGT2A3 or UGT2B28 or UGT3A1 or UGT2B4 or UGT1A6 or UGT3A2 or UGT2B7 or UGT2A1 or UGT2B15 or UGT2B17 or UGT2B11 or UGT1A5 or UGT1A9 or UGT1A1 or UGT1A8 or UGT1A10 or UGT1A3 or UGT1A7 or UGT1A4. PMID 10702251.
- 13-cis-retinoate + H+ + NADPH + O2 => 5,8-epoxy-13-cis-retinoate + H2O + NADP+ in the cytosol. MAR06687 (EC 1.14.-.-), encoded by CYP26B1. PMID 11221542. MetaNetX MNXR103639.
- 13-cis-retinal + H2O + NAD+ => 13-cis-retinoate + 2 H+ + NADH in the endoplasmic reticulum. MAR06676 (EC 1.2.1.36), encoded by ALDH1A2 or ALDH1A1. PMID 10559215, 11007799. MetaNetX MNXR103414. Closed in the default model.
- 13-cis-retinoate => retinoate in the endoplasmic reticulum. MAR06662, no gene assigned. PMID 9647871. MetaNetX MNXR103424. Closed in the default model.
- 13-cis-retinoate + UDP-glucuronate => 13-cis-retinoyl-beta-D-glucuronide + UDP in the endoplasmic reticulum. MAR06680 (EC 2.4.1.17), encoded by UGT2B10 or UGT2A3 or UGT2B28 or UGT3A1 or UGT2B4 or UGT1A6 or UGT3A2 or UGT2B7 or UGT2A1 or UGT2B15 or UGT2B17 or UGT2B11 or UGT1A5 or UGT1A9 or UGT1A1 or UGT1A8 or UGT1A10 or UGT1A3 or UGT1A7 or UGT1A4. PMID 10702251.
- 13-cis-retinoate + H+ + NADPH + O2 => 4-oxo-13-cis-retinoate + H2O + NADP+ in the endoplasmic reticulum. MAR06682 (EC 1.14.-.-), encoded by CYP26B1. PMID 12091498, 10823918. MetaNetX MNXR103584.
- 13-cis-retinoate + UDP-glucuronate => 13-cis-retinoyl-glucuronide + UDP in the endoplasmic reticulum. MAR08717 (EC 2.4.1.17), encoded by UGT1A1 or UGT1A8 or UGT1A10. MetaNetX MNXR105101. Closed in the default model.
- 13-cis-retinal + H+ + NADPH + O2 => 4-OH-13-cis-retinal + H2O + NADP+ in the cytosol. MAR06677 (EC 1.14.-.-), encoded by CYP26A1. PMID 9647871. MetaNetX MNXR103566.
- 13-cis-retinal + H+ + NADPH + O2 => 4-OH-13-cis-retinal + H2O + NADP+ in the endoplasmic reticulum. MAR06678 (EC 1.14.-.-), encoded by CYP26A1. PMID 9647871. MetaNetX MNXR103566.
- A2PE-H2 + FAD <=> A2PE + FADH2 in the cytosol. MAR06692, no gene assigned.
- A2PE + H2O <=> H+ + N-retinylidene-N-retinylethanolamine + phosphatidate-LD-PE pool in the cytosol. MAR06693, no gene assigned.
- beta-carotene + O2 => 2 retinal in the cytosol. MAR08697 (EC 3.1.6.14), encoded by BCO1. KEGG R00032; MetaNetX MNXR96222.
- 13-cis-retinal + H2O + NADP+ => 13-cis-retinoate + 2 H+ + NADPH in the cytosol. MAR08699, no gene assigned. MetaNetX MNXR103415. Closed in the default model.

Genes: RDH11, DHRS9, RDH8, RDH10, RDH12, DHRS3, HSD17B6, RDH5, ADHFE1, SDR16C5, ADH6, ADH1A, ADH7, ADH1B, ADH5, ADH4, ADH1C, CYP26A1, PNPLA4, LIPE, PNPLA3, LIPG, AADAC, DAGLA, RBP4, CES5A, DAGLB, LIPC, CEL, CES3, CES2, PNLIP, PNPLA2, LIPF, PNLIPRP1, CES1, PNLIPRP3, PNLIPRP2, RPE65, RDH16, RLBP1, DHRS4, DHRS4L2, RBP3, CYP26B1, RBP2, RBP1, ALDH1A2, ALDH1A1, CYP1A2, CYP3A43, CYP2D6, CYP3A5, CYP2C18, CYP2E1, CYP2J2, CYP19A1, CYP1B1, CYP2C9, CYP2C8, CYP1A1, CYP4B1, CYP2U1, CYP3A4, CYP3A7, CYP2C19, CYP2S1, CYP4F11, CYP4Z1, CYP4F12, CYP4X1, CYP4F8, CYP2B6, CYP2F1, CYP2A13, CYP2A7, CYP2A6, GSTM1, UGT2B10, UGT2A3, UGT2B28, UGT3A1, UGT2B4, UGT1A6, UGT3A2, UGT2B7, UGT2A1, UGT2B15, UGT2B17, UGT2B11, UGT1A5, UGT1A9, UGT1A1, UGT1A8, UGT1A10, UGT1A3, UGT1A7, UGT1A4, BCO1

Subsystem: Retinol metabolism